Lactobacillus plantarum subsp. plantarum P-8 (Tjmoutinho/Lactobacillus): Fatty acid biosynthesis
Organism: Lactiplantibacillus plantarum subsp. plantarum
18 reactions and 6 genes.
The model file names no subsystems; reactions are grouped by the subsystem or pathway that their identifiers have in BiGG, VMH, KEGG or MetaCyc, so a group may be only a fragment of its pathway.

1. Dodecanoyl-[acyl-carrier protein]:malonyl-CoA C-acyltransferase(decarboxylating, oxoacyl- and enoyl-reducing), EC 1.3.1.9, 2.3.1.86
   NADH + 2 H+ + (2E)-Dodecenoyl-[acp] => NAD + Dodecanoyl-ACP  (cytosol)
   Genes: 767468__SBML_DOT0SBML_DOT__peg_._1290

2. dodecanoyl-[acyl-carrier-protein]:malonyl-[acyl-carrier-protein] C-acyltransferase (decarboxylating), EC 2.3.1.179, 2.3.1.180, 2.3.1.41
   Dodecanoyl-ACP + Malonyl-acyl-carrierprotein- => CO2 + 3-oxotetradecanoyl-acp + ACP  (cytosol)
   Genes: (767468__SBML_DOT0SBML_DOT__peg_._1279 or 767468__SBML_DOT0SBML_DOT__peg_._468) and (767468__SBML_DOT0SBML_DOT__peg_._1283 or 767468__SBML_DOT0SBML_DOT__peg_._1284)

3. [Acyl-carrier-protein] acetyltransferase
   CoA + H+ + hexadecanoyl-acp <=> Palmitoyl-CoA + ACP  (cytosol)
   Genes: 767468__SBML_DOT0SBML_DOT__peg_._1281

4. Malonyl-CoA:[acyl-carrier-protein] S-malonyltransferase, EC 2.3.1.39, 2.3.1.85, 2.3.1.86
   H+ + Malonyl-CoA + ACP <=> CoA + Malonyl-acyl-carrierprotein-  (cytosol)
   Genes: 767468__SBML_DOT0SBML_DOT__peg_._1281

5. butyryl-[acyl-carrier protein]:malonyl-[acyl-carrier-protein] C-acyltransferase (decarboxylating), EC 2.3.1.179, 2.3.1.180, 2.3.1.41
   Butyryl-ACP + Malonyl-acyl-carrierprotein- => CO2 + 3-Oxohexanoyl-[acp] + ACP  (cytosol)
   Genes: (767468__SBML_DOT0SBML_DOT__peg_._1279 or 767468__SBML_DOT0SBML_DOT__peg_._468) and (767468__SBML_DOT0SBML_DOT__peg_._1283 or 767468__SBML_DOT0SBML_DOT__peg_._1284)

6. acetyl-CoA:[acyl-carrier-protein] S-acetyltransferase, EC 2.3.1.179, 2.3.1.180, 2.3.1.38
   Acetyl-CoA + ACP <=> CoA + Acetyl-ACP  (cytosol)
   Genes: (767468__SBML_DOT0SBML_DOT__peg_._1279 or 767468__SBML_DOT0SBML_DOT__peg_._468) and (767468__SBML_DOT0SBML_DOT__peg_._1283 or 767468__SBML_DOT0SBML_DOT__peg_._1284)

7. Acyl-[acyl-carrier-protein]:malonyl-[acyl-carrier-protein] C-acyltransferase (decarboxylating), EC 2.3.1.179, 2.3.1.180, 2.3.1.41
   Malonyl-acyl-carrierprotein- + Acetyl-ACP => CO2 + Acetoacetyl-ACP + ACP  (cytosol)
   Genes: (767468__SBML_DOT0SBML_DOT__peg_._1279 or 767468__SBML_DOT0SBML_DOT__peg_._468) and (767468__SBML_DOT0SBML_DOT__peg_._1283 or 767468__SBML_DOT0SBML_DOT__peg_._1284)

8. hexanoyl-[acyl-carrier protein]:malonyl-[acyl-carrier-protein] C-acyltransferase (decarboxylating), EC 2.3.1.179, 2.3.1.180, 2.3.1.41
   H+ + Hexanoyl-ACP + Malonyl-acyl-carrierprotein- => CO2 + 3-oxooctanoyl-acp + ACP  (cytosol)
   Genes: (767468__SBML_DOT0SBML_DOT__peg_._1279 or 767468__SBML_DOT0SBML_DOT__peg_._468) and (767468__SBML_DOT0SBML_DOT__peg_._1283 or 767468__SBML_DOT0SBML_DOT__peg_._1284)

9. Decanoyl-[acyl-carrier protein]:malonyl-[acyl-carrier-protein] C-acyltransferase (decarboxylating), EC 2.3.1.179, 2.3.1.180, 2.3.1.41
   Decanoyl-ACP + Malonyl-acyl-carrierprotein- => CO2 + 3-oxododecanoyl-acp + ACP  (cytosol)
   Genes: (767468__SBML_DOT0SBML_DOT__peg_._1279 or 767468__SBML_DOT0SBML_DOT__peg_._468) and (767468__SBML_DOT0SBML_DOT__peg_._1283 or 767468__SBML_DOT0SBML_DOT__peg_._1284)

10. Tetradecanoyl-[acyl-carrier protein]:malonyl-[acyl-carrier-protein] C-acyltransferase (decarboxylating), EC 2.3.1.179, 2.3.1.180, 2.3.1.41
   Myristoyl-ACP + Malonyl-acyl-carrierprotein- => CO2 + 3-oxohexadecanoyl-acp + ACP  (cytosol)
   Genes: (767468__SBML_DOT0SBML_DOT__peg_._1279 or 767468__SBML_DOT0SBML_DOT__peg_._468) and (767468__SBML_DOT0SBML_DOT__peg_._1283 or 767468__SBML_DOT0SBML_DOT__peg_._1284)

11. Octanoyl-[acyl-carrier protein]:malonyl-[acyl-carrier-protein] C-acyltransferase (decarboxylating), EC 2.3.1.179, 2.3.1.180, 2.3.1.41
   Octanoyl-ACP + Malonyl-acyl-carrierprotein- => CO2 + 3-oxodecanoyl-acp + ACP  (cytosol)
   Genes: (767468__SBML_DOT0SBML_DOT__peg_._1279 or 767468__SBML_DOT0SBML_DOT__peg_._468) and (767468__SBML_DOT0SBML_DOT__peg_._1283 or 767468__SBML_DOT0SBML_DOT__peg_._1284)

12. Decanoyl-[acyl-carrier protein]:malonyl-CoA C-acyltransferase(decarboxylating, oxoacyl- and enoyl-reducing), EC 1.3.1.9, 2.3.1.86
   NADH + 2 H+ + (2E)-Decenoyl-[acp] => NAD + Decanoyl-ACP  (cytosol)
   Genes: 767468__SBML_DOT0SBML_DOT__peg_._1290

13. Butyryl-[acyl-carrier protein]:malonyl-CoA C-acyltransferase(decarboxylating, oxoacyl- and enoyl-reducing), EC 1.3.1.9, 2.3.1.86
   NADH + 2 H+ + But-2-enoyl-[acyl-carrier protein] => NAD + Butyryl-ACP  (cytosol)
   Genes: 767468__SBML_DOT0SBML_DOT__peg_._1290

14. rxn07579, EC 1.3.1.-, 1.3.1.9
   NADH + H+ + (2E)-Octadecenoyl-[acp] <=> NAD + Stearoyl-[acyl-carrier protein]  (cytosol)
   Genes: 767468__SBML_DOT0SBML_DOT__peg_._1290

15. Octanoyl-[acyl-carrier protein]:malonyl-CoA C-acyltransferase(decarboxylating, oxoacyl- and enoyl-reducing), EC 1.3.1.9, 2.3.1.86
   NADH + H+ + (2E)-Octenoyl-[acp] => NAD + Octanoyl-ACP  (cytosol)
   Genes: 767468__SBML_DOT0SBML_DOT__peg_._1290

16. Hexadecanoyl-[acyl-carrier protein]:malonyl-CoA C-acyltransferase(decarboxylating, oxoacyl- and enoyl-reducing), EC 1.3.1.9, 2.3.1.86
   NADH + H+ + (2E)-Hexadecenoyl-[acp] => NAD + hexadecanoyl-acp  (cytosol)
   Genes: 767468__SBML_DOT0SBML_DOT__peg_._1290

17. Tetradecanoyl-[acyl-carrier protein]:malonyl-CoA C-acyltransferase(decarboxylating, oxoacyl- and enoyl-reducing), EC 1.3.1.9, 2.3.1.86
   NADH + 2 H+ + (2E)-Tetradecenoyl-[acp] => NAD + Myristoyl-ACP  (cytosol)
   Genes: 767468__SBML_DOT0SBML_DOT__peg_._1290

18. Hexanoyl-[acyl-carrier protein]:malonyl-CoA C-acyltransferase(decarboxylating, oxoacyl- and enoyl-reducing), EC 1.3.1.9, 2.3.1.86
   NADH + H+ + (2E)-Hexenoyl-[acp] => NAD + Hexanoyl-ACP  (cytosol)
   Genes: 767468__SBML_DOT0SBML_DOT__peg_._1290